One subsystem of AGORA2 Acinetobacter baumannii AB 1766 8, a genome-scale metabolic model of Acinetobacter baumannii AB 1766 8, version 2.01: 11 reactions and 21 genes.

reaction | equation | compartment | EC | gene rule | PMID
Acetyl Coenzyme A C-Acetyltransferase | 2 Acetyl-CoA <=> Acetoacetyl-CoA + Coenzyme A | cytosol | 2.3.1.9 | (B747_RS0116685 or B747_RS0112480 or B747_RS0101530 or B747_RS0114125 or B747_RS0112525) or (B747_RS0114125 or B747_RS0112525 or B747_RS0101530 or B747_RS0112480 or B747_RS0107140 or B747_RS0116685 or B747_RS0109355 or B747_RS0111935) | -
anthranilate synthase | chorismate + L-glutamine => anthranilate + L-glutamate + proton + Pyruvate | cytosol | 4.1.3.27 | 1221251.3.2462_2.peg or 1221251.3.639_1.peg | -
anthranilate phosphoribosyltransferase | anthranilate + 5-Phospho-alpha-D-ribose 1-diphosphate => Diphosphate + N-(5-Phospho-D-ribosyl)anthranilate | cytosol | 2.4.2.18 | 1221251.3.2459_5.peg | -
phosphoribosylanthranilate isomerase | N-(5-Phospho-D-ribosyl)anthranilate <=> 1-(2-Carboxyphenylamino)-1-deoxy-D-ribulose 5-phosphate | cytosol | 5.3.1.24 | 1221251.3.2357_6.peg | -
indole-3-glycerol-phosphate synthase | 1-(2-Carboxyphenylamino)-1-deoxy-D-ribulose 5-phosphate + proton => C-(3-Indolyl)-glycerol 3-phosphate + Carbon dioxide + Water | cytosol | 4.1.1.48 | 1221251.3.2458_9.peg | -
tryptophan synthase (indoleglycerol phosphate) | C-(3-Indolyl)-glycerol 3-phosphate + L-serine => Glyceraldehyde 3-phosphate + Water + L-tryptophan | cytosol | 4.2.1.20 | 1221251.3.2358_11.peg or 1221251.3.2364_10.peg | -
(1S,2R)-1-C-(indol-3-yl)glycerol 3-phosphate | C-(3-Indolyl)-glycerol 3-phosphate <=> Glyceraldehyde 3-phosphate + Indole | cytosol | 4.2.1.20 | B747_RS0112400 and B747_RS0112375 | -
tryptophan synthase (indole) | Indole + L-serine => Water + L-tryptophan | cytosol | 4.2.1.122, 4.2.1.20 | B747_RS0112400 and B747_RS0112375 | -
anthranilate synthase 2 | chorismate + Ammonium => anthranilate + Water + proton + Pyruvate | cytosol | 4.1.3.27 | B747_RS0103245 and B747_RS0112885 | -
N-Formyl-L-Kynurenine Amidohydrolase | N-formyl-L-kynurenine + Water => L-kynurenine + Formate + proton | cytosol | 3.5.1.9 | B747_RS0113780 | -
3-Hydroxy-L-Kynurenine Hydrolase | Water + 3-hydroxy-L-kynurenine => 3-hydroxyanthranilate + L-alanine | cytosol | 3.7.1.3 | B747_RS0113790 | -

Genes: B747_RS0116685, B747_RS0112480, B747_RS0101530, B747_RS0114125, B747_RS0112525, B747_RS0107140, B747_RS0109355, B747_RS0111935, 1221251.3.2459_5.peg, 1221251.3.2462_2.peg, 1221251.3.639_1.peg, B747_RS0103245, B747_RS0112885, B747_RS0113780, B747_RS0113790, 1221251.3.2458_9.peg, 1221251.3.2357_6.peg, 1221251.3.2358_11.peg, 1221251.3.2364_10.peg, B747_RS0112400, B747_RS0112375

Subsystem: Tryptophan metabolism